Fatty acid metabolism - Propithecus coquereli (Coquerel's sifaka) (part 2 of 2)
KEGG pathway pcoq01212
Organism: Propithecus coquereli (Coquerel's sifaka) (Eukaryotes > Animals > Mammals > Primates)
Genes are placed on KEGG's reference pathway by orthology. The organism may not use every step.

beta-Oxidation (module M00087, complete in this genome)
(25) Butanoyl-CoA <=> Crotonoyl-CoA. Butanoyl-CoA + FAD <=> FADH2 + Crotonoyl-CoA (R01175, EC 1.3.3.6, 1.3.8.1, 1.3.8.7). Catalysed by acyl-CoA oxidase: ACOX3, ACOX1; butyryl-CoA dehydrogenase: ACADS; acyl-CoA dehydrogenase: ACADM; short-chain 2-methylacyl-CoA dehydrogenase: ACADSB.
(26) Crotonoyl-CoA <=> (S)-3-Hydroxybutanoyl-CoA. (S)-3-Hydroxybutanoyl-CoA <=> Crotonoyl-CoA + H2O (R03026, EC 4.2.1.17). Catalysed by enoyl-CoA hydratase: ECHS1; enoyl-CoA hydratase / 3-hydroxyacyl-CoA dehydrogenase / 3,2-trans-enoyl-CoA isomerase: EHHADH; enoyl-CoA hydratase / long-chain 3-hydroxyacyl-CoA dehydrogenase: HADHA.
(27) (S)-3-Hydroxybutanoyl-CoA <=> Acetoacetyl-CoA. (S)-3-Hydroxybutanoyl-CoA + NAD+ <=> Acetoacetyl-CoA + NADH + H+ (R01975, EC 1.1.1.35). Catalysed by 3-hydroxyacyl-CoA dehydrogenase: HADH; enoyl-CoA hydratase / 3-hydroxyacyl-CoA dehydrogenase / 3,2-trans-enoyl-CoA isomerase: EHHADH.
(28) Acetoacetyl-CoA <=> Acetyl-CoA. 2 Acetyl-CoA <=> CoA + Acetoacetyl-CoA (R00238, EC 2.3.1.16, 2.3.1.9). Catalysed by acetyl-CoA C-acetyltransferase: ACAT2, ACAT1; acetyl-CoA acyltransferase 2: ACAA2; acetyl-CoA acyltransferase: HADHB; acetyl-CoA acyltransferase 1: ACAA1.

Fatty acid elongation in mitochondria (module M00085, complete in this genome)
(1) Acyl-CoA + Acetyl-CoA => 3-Oxoacyl-CoA. Acyl-CoA + Acetyl-CoA <=> CoA + 3-Oxoacyl-CoA (R00391, EC 2.3.1.16). Catalysed by acetyl-CoA acyltransferase 2: ACAA2; acetyl-CoA acyltransferase: HADHB.
(2) 3-Oxoacyl-CoA => (3S)-3-Hydroxyacyl-CoA. (3S)-3-Hydroxyacyl-CoA + NAD+ <=> 3-Oxoacyl-CoA + NADH + H+ (R01778, EC 1.1.1.211, 1.1.1.35). Catalysed by 3-hydroxyacyl-CoA dehydrogenase: HADH; enoyl-CoA hydratase / long-chain 3-hydroxyacyl-CoA dehydrogenase: HADHA.
(3) (3S)-3-Hydroxyacyl-CoA => trans-2,3-Dehydroacyl-CoA. (3S)-3-Hydroxyacyl-CoA <=> trans-2,3-Dehydroacyl-CoA + H2O (R02685, EC 4.2.1.17). Catalysed by enoyl-CoA hydratase: ECHS1; enoyl-CoA hydratase / long-chain 3-hydroxyacyl-CoA dehydrogenase: HADHA.
(4) trans-2,3-Dehydroacyl-CoA => Acyl-CoA. Acyl-CoA + NADP+ <=> trans-2,3-Dehydroacyl-CoA + NADPH + H+ (R07162, EC 1.3.1.38). Catalysed by mitochondrial enoyl-[acyl-carrier protein] reductase / trans-2-enoyl-CoA reductase: MECR.
(5) From the substrate of step 1: Butanoyl-CoA + Acetyl-CoA <=> 3-Oxohexanoyl-CoA. Reaction R01177 (ACAT2, ACAT1, ACAA2, HADHB, ACAA1), as in step 24 of module M00087.
(6) 3-Oxohexanoyl-CoA <=> (S)-Hydroxyhexanoyl-CoA. Reaction R04748 (HADH, EHHADH, HADHA), as in step 23 of module M00087.
(7) (S)-Hydroxyhexanoyl-CoA <=> trans-Hex-2-enoyl-CoA. Reaction R04749 (ECHS1, EHHADH, HADHA), as in step 22 of module M00087.
(8) trans-Hex-2-enoyl-CoA => Hexanoyl-CoA. trans-Hex-2-enoyl-CoA + NADPH + H+ <=> Hexanoyl-CoA + NADP+ (R06985, EC 1.3.1.38). Catalysed by mitochondrial enoyl-[acyl-carrier protein] reductase / trans-2-enoyl-CoA reductase: MECR.
(9) Hexanoyl-CoA + Acetyl-CoA <=> 3-Oxooctanoyl-CoA. Reaction R04747 (ACAA2, HADHB, ACAA1), as in step 20 of module M00087.
(10) 3-Oxooctanoyl-CoA <=> (S)-3-Hydroxyoctanoyl-CoA. Reaction R04745 (HADH, EHHADH, HADHA), as in step 19 of module M00087.
(11) (S)-3-Hydroxyoctanoyl-CoA <=> trans-Oct-2-enoyl-CoA. Reaction R04746 (ECHS1, EHHADH, HADHA), as in step 18 of module M00087.
(12) trans-Oct-2-enoyl-CoA => Octanoyl-CoA. Octanoyl-CoA + NADP+ <=> trans-Oct-2-enoyl-CoA + NADPH + H+ (R03776, EC 1.3.1.38). Catalysed by mitochondrial enoyl-[acyl-carrier protein] reductase / trans-2-enoyl-CoA reductase: MECR.
(13) Octanoyl-CoA + Acetyl-CoA <=> 3-Oxodecanoyl-CoA. Reaction R03778 (ACAA2, HADHB, ACAA1), as in step 16 of module M00087.
(14) 3-Oxodecanoyl-CoA <=> (S)-Hydroxydecanoyl-CoA. Reaction R04743 (HADH, EHHADH, HADHA), as in step 15 of module M00087.
(15) (S)-Hydroxydecanoyl-CoA <=> trans-Dec-2-enoyl-CoA. Reaction R04744 (ECHS1, EHHADH, HADHA), as in step 14 of module M00087.
(16) trans-Dec-2-enoyl-CoA => Decanoyl-CoA. Decanoyl-CoA + NADP+ <=> trans-Dec-2-enoyl-CoA + NADPH + H+ (R04753, EC 1.3.1.38). Catalysed by mitochondrial enoyl-[acyl-carrier protein] reductase / trans-2-enoyl-CoA reductase: MECR.
(17) Decanoyl-CoA + Acetyl-CoA <=> 3-Oxododecanoyl-CoA. Reaction R04742 (ACAA2, HADHB, ACAA1), as in step 12 of module M00087.
(18) 3-Oxododecanoyl-CoA <=> (S)-3-Hydroxydodecanoyl-CoA. Reaction R04741 (HADH, EHHADH, HADHA), as in step 11 of module M00087.
(19) (S)-3-Hydroxydodecanoyl-CoA <=> 2-trans-Dodecenoyl-CoA. Reaction R04170 (ECHS1, EHHADH, HADHA), as in step 10 of module M00087.
(20) 2-trans-Dodecenoyl-CoA => Lauroyl-CoA. Lauroyl-CoA + NADP+ <=> 2-trans-Dodecenoyl-CoA + NADPH + H+ (R03856, EC 1.3.1.38). Catalysed by mitochondrial enoyl-[acyl-carrier protein] reductase / trans-2-enoyl-CoA reductase: MECR.
(21) Lauroyl-CoA + Acetyl-CoA <=> 3-Oxotetradecanoyl-CoA. Reaction R03858 (ACAA2, HADHB, ACAA1), as in step 8 of module M00087.
(22) 3-Oxotetradecanoyl-CoA <=> (S)-3-Hydroxytetradecanoyl-CoA. Reaction R04739 (HADH, EHHADH, HADHA), as in step 7 of module M00087.
(23) (S)-3-Hydroxytetradecanoyl-CoA <=> trans-Tetradec-2-enoyl-CoA. Reaction R04740 (ECHS1, EHHADH, HADHA), as in step 6 of module M00087.
(24) trans-Tetradec-2-enoyl-CoA => Tetradecanoyl-CoA. Tetradecanoyl-CoA + NADP+ <=> trans-Tetradec-2-enoyl-CoA + NADPH + H+ (R03989, EC 1.3.1.38). Catalysed by mitochondrial enoyl-[acyl-carrier protein] reductase / trans-2-enoyl-CoA reductase: MECR.
(25) Tetradecanoyl-CoA + Acetyl-CoA <=> 3-Oxopalmitoyl-CoA. Reaction R03991 (ACAA2, HADHB, ACAA1), as in step 4 of module M00087.
(26) 3-Oxopalmitoyl-CoA <=> (S)-3-Hydroxyhexadecanoyl-CoA. Reaction R04737 (HADH, EHHADH, HADHA), as in step 3 of module M00087.
(27) (S)-3-Hydroxyhexadecanoyl-CoA <=> trans-Hexadec-2-enoyl-CoA. Reaction R04738 (ECHS1, EHHADH, HADHA), as in step 2 of module M00087.
(28) trans-Hexadec-2-enoyl-CoA => Palmitoyl-CoA. Palmitoyl-CoA + NADP+ <=> trans-Hexadec-2-enoyl-CoA + NADPH + H+ (R01278, EC 1.3.1.38). Catalysed by mitochondrial enoyl-[acyl-carrier protein] reductase / trans-2-enoyl-CoA reductase: MECR.

beta-Oxidation, peroxisome, VLCFA (module M00861, complete in this genome)
(1) (6Z,9Z,12Z,15Z,18Z,21Z)-Tetracosahexaenoyl-CoA => (2E,6Z,9Z,12Z,15Z,18Z,21Z)-Tetracosaheptaenoyl-CoA. (6Z,9Z,12Z,15Z,18Z,21Z)-Tetracosahexaenoyl-CoA + Oxygen <=> (2E,6Z,9Z,12Z,15Z,18Z,21Z)-Tetracosaheptaenoyl-CoA + Hydrogen peroxide (R07934, EC 1.3.3.6). Catalysed by acyl-CoA oxidase: ACOX3, ACOX1.
(2) (2E,6Z,9Z,12Z,15Z,18Z,21Z)-Tetracosaheptaenoyl-CoA => (3R,6Z,9Z,12Z,15Z,18Z,21Z)-3-Hydroxytetracosahexaenoyl-CoA. (3R,6Z,9Z,12Z,15Z,18Z,21Z)-3-Hydroxytetracosahexaenoyl-CoA <=> (2E,6Z,9Z,12Z,15Z,18Z,21Z)-Tetracosaheptaenoyl-CoA + H2O (R07935, EC 4.2.1.119). Catalysed by (3R)-3-hydroxyacyl-CoA dehydrogenase / 3a,7a,12a-trihydroxy-5b-cholest-24-enoyl-CoA hydratase / enoyl-CoA hydratase 2: HSD17B4 (105822547).
(3) (3R,6Z,9Z,12Z,15Z,18Z,21Z)-3-Hydroxytetracosahexaenoyl-CoA => (6Z,9Z,12Z,15Z,18Z,21Z)-3-Oxotetracosahexaenoyl-CoA. (3R,6Z,9Z,12Z,15Z,18Z,21Z)-3-Hydroxytetracosahexaenoyl-CoA + NAD+ <=> (6Z,9Z,12Z,15Z,18Z,21Z)-3-Oxotetracosahexaenoyl-CoA + NADH + H+ (R07936, EC 1.1.1.-). Catalysed by (3R)-3-hydroxyacyl-CoA dehydrogenase / 3a,7a,12a-trihydroxy-5b-cholest-24-enoyl-CoA hydratase / enoyl-CoA hydratase 2: HSD17B4.
(4) (6Z,9Z,12Z,15Z,18Z,21Z)-3-Oxotetracosahexaenoyl-CoA => (4Z,7Z,10Z,13Z,16Z,19Z)-Docosahexaenoyl-CoA. (4Z,7Z,10Z,13Z,16Z,19Z)-Docosahexaenoyl-CoA + Acetyl-CoA <=> CoA + (6Z,9Z,12Z,15Z,18Z,21Z)-3-Oxotetracosahexaenoyl-CoA (R07937, EC 2.3.1.16, 2.3.1.176). Catalysed by acetyl-CoA acyltransferase 1: ACAA1; sterol carrier protein 2: SCP2 (105806341).
(5) New starting compound: (6Z,9Z,12Z,15Z,18Z)-Tetracosapentaenoyl-CoA => (2E,6Z,9Z,12Z,15Z,18Z)-Tetracosahexaenoyl-CoA. (6Z,9Z,12Z,15Z,18Z)-Tetracosapentaenoyl-CoA + Oxygen <=> (2E,6Z,9Z,12Z,15Z,18Z)-Tetracosahexaenoyl-CoA + Hydrogen peroxide (R07950, EC 1.3.3.6). Catalysed by acyl-CoA oxidase: ACOX3, ACOX1.
(6) (2E,6Z,9Z,12Z,15Z,18Z)-Tetracosahexaenoyl-CoA => (3R,6Z,9Z,12Z,15Z,18Z)-3-Hydroxytetracosapentaenoyl-CoA. (3R,6Z,9Z,12Z,15Z,18Z)-3-Hydroxytetracosapentaenoyl-CoA <=> (2E,6Z,9Z,12Z,15Z,18Z)-Tetracosahexaenoyl-CoA + H2O (R07951, EC 4.2.1.119). Catalysed by (3R)-3-hydroxyacyl-CoA dehydrogenase / 3a,7a,12a-trihydroxy-5b-cholest-24-enoyl-CoA hydratase / enoyl-CoA hydratase 2: HSD17B4.
(7) (3R,6Z,9Z,12Z,15Z,18Z)-3-Hydroxytetracosapentaenoyl-CoA => (6Z,9Z,12Z,15Z,18Z)-3-Oxotetracosapentaenoyl-CoA. (3R,6Z,9Z,12Z,15Z,18Z)-3-Hydroxytetracosapentaenoyl-CoA + NAD+ <=> (6Z,9Z,12Z,15Z,18Z)-3-Oxotetracosapentaenoyl-CoA + NADH + H+ (R07952, EC 1.1.1.-). Catalysed by (3R)-3-hydroxyacyl-CoA dehydrogenase / 3a,7a,12a-trihydroxy-5b-cholest-24-enoyl-CoA hydratase / enoyl-CoA hydratase 2: HSD17B4.
(8) (6Z,9Z,12Z,15Z,18Z)-3-Oxotetracosapentaenoyl-CoA => (4Z,7Z,10Z,13Z,16Z)-Docosapentaenoyl-CoA. (4Z,7Z,10Z,13Z,16Z)-Docosapentaenoyl-CoA + Acetyl-CoA <=> CoA + (6Z,9Z,12Z,15Z,18Z)-3-Oxotetracosapentaenoyl-CoA (R07953, EC 2.3.1.16, 2.3.1.176). Catalysed by acetyl-CoA acyltransferase 1: ACAA1; sterol carrier protein 2: SCP2.

Fatty acid biosynthesis, initiation (module M00082, complete in this genome)
(1) Acetyl-CoA => Malonyl-CoA. ATP + Acetyl-CoA + HCO3- <=> ADP + Orthophosphate + Malonyl-CoA (R00742, EC 6.4.1.2). Catalysed by acetyl-CoA carboxylase / biotin carboxylase 1: ACACA (105813836).
(2) Malonyl-CoA => Malonyl-[acyl-carrier protein]. Malonyl-CoA + Acyl-carrier protein <=> CoA + Malonyl-[acyl-carrier protein] (R01626, EC 2.3.1.39, 2.3.1.85). Catalysed by [acyl-carrier-protein] S-malonyltransferase: MCAT (105805145); fatty acid synthase, animal type: FASN.
(3) From the substrate of step 1: Acetyl-CoA => Acetyl-[acyl-carrier protein]. Acetyl-CoA + Acyl-carrier protein <=> CoA + Acetyl-[acyl-carrier protein] (R01624, EC 2.3.1.85). Catalysed by fatty acid synthase, animal type: FASN.
(4) Acetyl-[acyl-carrier protein] + Malonyl-[acyl-carrier protein] => Acetoacetyl-[acp]. Reaction R04355 (FASN, OXSM), as in step 1 of module M00083.

Further reactions
  Hexadecanoic acid => Palmitoyl-CoA. ATP + Hexadecanoic acid + CoA <=> AMP + Palmitoyl-CoA + Diphosphate (R01280, EC 6.2.1.3). Catalysed by long-chain-fatty-acid---CoA ligase: ACSL3 (105808735), ACSL1 (105810102), ACSL4 (105811184), ACSL6 (105821014), ACSL5 (105826000); long-chain-fatty-acid---CoA ligase: ACSBG2 (105811850), ACSBG1 (105816459).
  Hexadecanoyl-[acp] => Hexadecanoic acid. Hexadecanoyl-[acp] + H2O <=> Acyl-carrier protein + Hexadecanoic acid (R01706, EC 2.3.1.85). Catalysed by fatty acid synthase, animal type: FASN.
  Hexadecanoyl-[acp] => 3-Oxostearoyl-[acp]. Hexadecanoyl-[acp] + Malonyl-[acyl-carrier protein] <=> 3-Oxostearoyl-[acp] + Acyl-carrier protein + CO2 (R07762, EC 2.3.1.179, 2.3.1.199). Catalysed by 3-oxoacyl-[acyl-carrier-protein] synthase II: OXSM; elongation of very long chain fatty acids protein 6: ELOVL6 (105818949).
  Palmitoyl-CoA => Hexadecanoic acid. Palmitoyl-CoA + H2O <=> CoA + Hexadecanoic acid (R01274, EC 3.1.2.22). Catalysed by palmitoyl-protein thioesterase: PPT1 (105812301), PPT2 (105817855).
  Palmitoyl-CoA => 3-Oxostearoyl-CoA. Malonyl-CoA + Palmitoyl-CoA <=> 3-Oxostearoyl-CoA + CoA + CO2 (R07758, EC 2.3.1.199). Catalysed by elongation of very long chain fatty acids protein 6: ELOVL6.
  3-Oxostearoyl-CoA => 3-Hydroxyoctadecanoyl-CoA. 3-Oxostearoyl-CoA + NADPH + H+ <=> 3-Hydroxyoctadecanoyl-CoA + NADP+ (R07759, EC 1.1.1.330). Catalysed by 17beta-estradiol 17-dehydrogenase / very-long-chain 3-oxoacyl-CoA reductase: HSD17B12 (105819143).
  3-Hydroxyoctadecanoyl-CoA => (2E)-Octadecenoyl-CoA. 3-Hydroxyoctadecanoyl-CoA <=> (2E)-Octadecenoyl-CoA + H2O (R07760, EC 4.2.1.134). Catalysed by very-long-chain (3R)-3-hydroxyacyl-CoA dehydratase: HACD2 (105806472), HACD3 (105810816), HACD1 (105823651), HACD4 (105826990).
  (2E)-Octadecenoyl-CoA => Stearoyl-CoA. (2E)-Octadecenoyl-CoA + NADPH + H+ <=> Stearoyl-CoA + NADP+ (R07761, EC 1.3.1.93). Catalysed by very-long-chain enoyl-CoA reductase: TECR (105808984).
  Links Stearoyl-CoA and Oleoyl-CoA. Stearoyl-CoA + 2 Ferrocytochrome b5 + Oxygen + 2 H+ <=> Oleoyl-CoA + 2 Ferricytochrome b5 + 2 H2O (R02222, EC 1.14.19.1). Catalysed by stearoyl-CoA desaturase (Delta-9 desaturase): SCD5 (105812643), SCD (105824323).
  Linoleoyl-CoA => gamma-Linolenoyl-CoA. Linoleoyl-CoA + 2 Ferrocytochrome b5 + Oxygen + 2 H+ <=> gamma-Linolenoyl-CoA + 2 Ferricytochrome b5 + 2 H2O (R03814, EC 1.14.19.3). Catalysed by acyl-CoA 6-desaturase (Delta-6 desaturase): FADS2 (105825053).
  (9Z,12Z,15Z)-Octadecatrienoyl-CoA => (6Z,9Z,12Z,15Z)-Octadecatetraenoyl-CoA. (9Z,12Z,15Z)-Octadecatrienoyl-CoA + 2 Ferrocytochrome b5 + Oxygen + 2 H+ <=> (6Z,9Z,12Z,15Z)-Octadecatetraenoyl-CoA + 2 Ferricytochrome b5 + 2 H2O (R07933, EC 1.14.19.3). Catalysed by acyl-CoA 6-desaturase (Delta-6 desaturase): FADS2.
  Oleoyl-CoA => (6Z,9Z)-Octadecadienoyl-CoA. Oleoyl-CoA + 2 Ferrocytochrome b5 + Oxygen + 2 H+ <=> (6Z,9Z)-Octadecadienoyl-CoA + 2 Ferricytochrome b5 + 2 H2O (R12167, EC 1.14.19.3). Catalysed by acyl-CoA 6-desaturase (Delta-6 desaturase): FADS2.
  L-Palmitoylcarnitine => Palmitoyl-CoA. Palmitoyl-CoA + L-Carnitine <=> CoA + L-Palmitoylcarnitine (R01923, EC 2.3.1.21). Catalysed by carnitine O-palmitoyltransferase 1, liver isoform: CPT1A (105826795); carnitine O-palmitoyltransferase 2: CPT2 (105806351); carnitine O-palmitoyltransferase 1, muscle isoform: CPT1B (105813938); carnitine O-palmitoyltransferase 1, brain isoform: CPT1C (105809371).
  (9Z,12Z,15Z,18Z,21Z)-Tetracosapentaenoyl-CoA => (6Z,9Z,12Z,15Z,18Z,21Z)-Tetracosahexaenoyl-CoA. (9Z,12Z,15Z,18Z,21Z)-Tetracosapentaenoyl-CoA + 2 Ferrocytochrome b5 + Oxygen + 2 H+ <=> (6Z,9Z,12Z,15Z,18Z,21Z)-Tetracosahexaenoyl-CoA + 2 Ferricytochrome b5 + 2 H2O (R11110, EC 1.14.19.3). Catalysed by acyl-CoA 6-desaturase (Delta-6 desaturase): FADS2.
  (9Z,12Z,15Z,18Z)-Tetracosatetraenoyl-CoA => (6Z,9Z,12Z,15Z,18Z)-Tetracosapentaenoyl-CoA. (9Z,12Z,15Z,18Z)-Tetracosatetraenoyl-CoA + 2 Ferrocytochrome b5 + Oxygen + 2 H+ <=> (6Z,9Z,12Z,15Z,18Z)-Tetracosapentaenoyl-CoA + 2 Ferricytochrome b5 + 2 H2O (R11111, EC 1.14.19.3). Catalysed by acyl-CoA 6-desaturase (Delta-6 desaturase): FADS2.
  Icosenoyl-CoA => (8Z,11Z)-Icosadienoyl-CoA. Icosenoyl-CoA + 2 Ferrocytochrome b5 + Oxygen + 2 H+ <=> (8Z,11Z)-Icosadienoyl-CoA + 2 Ferricytochrome b5 + 2 H2O (R12168, EC 1.14.19.3). Catalysed by acyl-CoA 6-desaturase (Delta-6 desaturase): FADS2.
  (8Z,11Z)-Icosadienoyl-CoA => (5Z,8Z,11Z)-Icosatrienoyl-CoA. (8Z,11Z)-Icosadienoyl-CoA + 2 Ferrocytochrome b5 + Oxygen + 2 H+ <=> (5Z,8Z,11Z)-Icosatrienoyl-CoA + 2 Ferricytochrome b5 + 2 H2O (R12169, EC 1.14.19.44). Catalysed by acyl-CoA (8-3)-desaturase (Delta-5 desaturase): FADS1 (105825052).
  (11Z,14Z,17Z)-Icosatrienoyl-CoA => (8Z,11Z,14Z,17Z)-Icosatetraenoyl-CoA. (11Z,14Z,17Z)-Icosatrienoyl-CoA + 2 Ferrocytochrome b5 + Oxygen + 2 H+ <=> (8Z,11Z,14Z,17Z)-Icosatetraenoyl-CoA + 2 Ferricytochrome b5 + 2 H2O (R12170, EC 1.14.19.3). Catalysed by acyl-CoA 6-desaturase (Delta-6 desaturase): FADS2.
  (8Z,11Z,14Z,17Z)-Icosatetraenoyl-CoA => (5Z,8Z,11Z,14Z,17Z)-Icosapentaenoyl-CoA. (8Z,11Z,14Z,17Z)-Icosatetraenoyl-CoA + 2 Ferrocytochrome b5 + Oxygen + 2 H+ <=> (5Z,8Z,11Z,14Z,17Z)-Icosapentaenoyl-CoA + 2 Ferricytochrome b5 + 2 H2O (R11060, EC 1.14.19.44). Catalysed by acyl-CoA (8-3)-desaturase (Delta-5 desaturase): FADS1.
  (11Z,14Z)-Icosadienoyl-CoA => 8,11,14-Eicosatrienoyl-CoA. (11Z,14Z)-Icosadienoyl-CoA + 2 Ferrocytochrome b5 + Oxygen + 2 H+ <=> 8,11,14-Eicosatrienoyl-CoA + 2 Ferricytochrome b5 + 2 H2O (R12171, EC 1.14.19.3). Catalysed by acyl-CoA 6-desaturase (Delta-6 desaturase): FADS2.
  8,11,14-Eicosatrienoyl-CoA => Arachidonyl-CoA. 8,11,14-Eicosatrienoyl-CoA + 2 Ferrocytochrome b5 + Oxygen + 2 H+ <=> Arachidonyl-CoA + 2 Ferricytochrome b5 + 2 H2O (R11059, EC 1.14.19.44). Catalysed by acyl-CoA (8-3)-desaturase (Delta-5 desaturase): FADS1.
  Malonate => Malonyl-CoA. ATP + Malonate + CoA <=> AMP + Diphosphate + Malonyl-CoA (R12300, EC 6.2.1.76, 6.2.1.-). Catalysed by malonyl-CoA/methylmalonyl-CoA synthetase: ACSF3 (105820652).

Other genes on the map
  ELOVL2 (105823063): elongation of very long chain fatty acids protein 2 [K10205; EC 2.3.1.199]
  ELOVL5 (105813801): elongation of very long chain fatty acids protein 5 [K10244; EC 2.3.1.199]
  ELOVL1 (105814101): elongation of very long chain fatty acids protein 1 [K10247; EC 2.3.1.199]
  ELOVL3 (105824292): elongation of very long chain fatty acids protein 3 [K10248; EC 2.3.1.199]
  ELOVL4 (105811768): elongation of very long chain fatty acids protein 4 [K10249; EC 2.3.1.199]
  ELOVL7 (105826565): elongation of very long chain fatty acids protein 7 isoform X1 [K10250; EC 2.3.1.199]
  HSD17B8 (105821671): estradiol 17-beta-dehydrogenase 8 [K13370; EC 1.1.1.62, 1.1.1.239]

Modules complete in this genome
  beta-Oxidation, acyl-CoA synthesis (M00086)
  Fatty acid elongation in endoplasmic reticulum (M00415)
  Fatty acid biosynthesis, initiation (M00082)
  Fatty acid biosynthesis, elongation (M00083)
  Fatty acid elongation in mitochondria (M00085)
  beta-Oxidation (M00087)
  beta-Oxidation, peroxisome, VLCFA (M00861)
  Fatty acid biosynthesis in mitochondria, animals (M00873)
